glycolysis V (Pyrococcus) in an organism or community that the file does not name
Subsystem of YL27 (AGStecher/OMM12-Resource), a genome-scale metabolic model of an organism or community that the file does not name. It holds 21 reactions and 7 genes.

reaction | equation | compartment | EC | gene rule | PMID
rxn00459_c0: 2-phospho-D-glycerate hydro-lyase (phosphoenolpyruvate-forming) | 2-Phospho-D-glycerate ⇌ H2O + Phosphoenolpyruvate | cytosol | 4.2.1.11 | QQR08101_1 | -
rxn00148_c0: ATP:pyruvate 2-O-phosphotransferase | H+ + ADP + Phosphoenolpyruvate → Pyruvate + ATP | cytosol | 2.7.1.40 | QQR08630_1 | -
rxn00147_c0: ATP:pyruvate,water phosphotransferase | Pyruvate + H2O + ATP → 3 H+ + Phosphate + AMP + Phosphoenolpyruvate | cytosol | 2.7.9.2 | - | -
rxn00304_c0: GTP:pyruvate 2-O-phosphotransferase | H+ + Phosphoenolpyruvate + GDP → Pyruvate + GTP | cytosol | 2.7.1.40 | QQR08630_1 | -
rxn00411_c0: CTP:pyruvate 2-O-phosphotransferase | H+ + Phosphoenolpyruvate + CDP → Pyruvate + CTP | cytosol | 2.7.1.40 | QQR08630_1 | -
rxn00460_c0: UTP:pyruvate 2-O-phosphotransferase | H+ + UDP + Phosphoenolpyruvate → Pyruvate + UTP | cytosol | 2.7.1.40 | QQR08630_1 | -
rxn00517_c0: ITP:pyruvate 2-O-phosphotransferase | H+ + Phosphoenolpyruvate + IDP → Pyruvate + ITP | cytosol | 2.7.1.40 | QQR08630_1 | -
rxn00840_c0: dATP:pyruvate 2-O-phosphotransferase | H+ + Phosphoenolpyruvate + dADP → Pyruvate + dATP | cytosol | 2.7.1.40 | QQR08630_1 | -
rxn01354_c0: dGTP:pyruvate 2-O-phosphotransferase | H+ + Phosphoenolpyruvate + dGDP → Pyruvate + dGTP | cytosol | 2.7.1.40 | QQR08630_1 | -
rxn01667_c0: NTP:pyruvate O2-phosphotransferase | H+ + Phosphoenolpyruvate + NDP → Pyruvate + NTP | cytosol | 2.7.1.40 | QQR08630_1 | -
rxn00558_c0: D-glucose-6-phosphate aldose-ketose-isomerase | D-glucose-6-phosphate ⇌ D-fructose-6-phosphate | cytosol | 5.3.1.9 | QQR08260_1 | -
rxn02380_c0: beta-D-Glucose 6-phosphate ketol-isomerase | beta-D-Glucose 6-phosphate ⇌ D-fructose-6-phosphate | cytosol | 5.3.1.9 | QQR08260_1 | -
rxn00786_c0: D-fructose-1,6-bisphosphate D-glyceraldehyde-3-phosphate-lyase (glycerone-phosphate-forming) | D-fructose-1,6-bisphosphate ⇌ Glycerone-phosphate + Glyceraldehyde3-phosphate | cytosol | 4.1.2.13, 4.1.2.7 | QQR08656_1 | -
rxn00747_c0: D-glyceraldehyde-3-phosphate aldose-ketose-isomerase | Glyceraldehyde3-phosphate ⇌ Glycerone-phosphate | cytosol | 5.3.1.1 | QQR09530_1 | -
rxn01334_c0: Sedoheptulose 1,7-bisphosphate D-glyceraldehyde-3-phosphate-lyase | Sedoheptulose 1,7-bisphosphate ⇌ Glycerone-phosphate + D-Erythrose4-phosphate | cytosol | 4.1.2.13, 4.1.2.7 | QQR08656_1 | -
rxn01870_c0: D-Fructose 1-phosphate D-glyceraldehyde-3-phosphate-lyase | D-fructose-1-phosphate ⇌ Glycerone-phosphate + D-Glyceraldehyde | cytosol | 4.1.2.13, 4.1.2.7 | QQR08656_1 | -
rxn15116_c0: beta-D-fructose-1,6-bisphosphate D-glyceraldehyde-3-phosphate-lyase (glycerone-phosphate-forming) | 1,6-di-O-phosphonato-beta-D-fructofuranose ⇌ Glycerone-phosphate + Glyceraldehyde3-phosphate | cytosol | 4.1.2.13, 4.1.2.7 | QQR08656_1 | -
rxn01106_c0: 2-Phospho-D-glycerate 2,3-phosphomutase | 2-Phospho-D-glycerate ⇌ 3-Phosphoglycerate | cytosol | 5.4.2.12 | QQR08586_1 or QQR09927_1 | -
rxn01977_c0: alpha-D-Glucose 6-phosphate ketol-isomerase | D-glucose-6-phosphate ⇌ beta-D-Glucose 6-phosphate | cytosol | 5.3.1.9 | QQR08260_1 | -
rxn02936_c0: 3-Phospho-D-erythronate hydro-lyase | 3-Phospho-D-erythronate ⇌ H2O + Phosphoenol-4-deoxy-3-tetrulosonate | cytosol | 4.2.1.11 | QQR08101_1 | -
rxn15364_c0: alpha-D-Glucose 6-phosphate ketol-isomerase | 6-O-phosphonato-alpha-D-glucopyranose ⇌ 6-O-phosphonato-beta-D-fructofuranose | cytosol | 5.3.1.9 | QQR08260_1 | -

Genes: QQR08630_1, QQR08101_1, QQR08260_1, QQR09530_1, QQR08656_1, QQR08586_1, QQR09927_1